Cardiolipin Biosynthesis CL(18:2(9Z,12Z)/20:3(11Z,14Z,17Z)/20:2(11Z,14Z)/14:0) (PW338108)

Organism: Mus musculus
Category: Metabolic
Propagated by homology from PW249884

Reactions among these elements:
1. Dihydroxyacetone phosphate + NADH => Glycerol 3-phosphate + NAD; catalyst: Glycerol-3-phosphate dehydrogenase [NAD(+)], cytoplasmic (Gpd1)
2. Linoleoyl-CoA + Glycerol 3-phosphate => Coenzyme A + LysoPA(18:2(9Z,12Z)/0:0); catalyst: Glycerol-3-phosphate acyltransferase (Gpam), glycerol-3-phosphate acyltransferase

Proteins:
Glycerol-3-phosphate dehydrogenase [NAD(+)], cytoplasmic (Gpd1, P13707); Glycerol-3-phosphate dehydrogenase [NAD(+)], cytoplasmic (Gpd1, Q5DTS5); 1-Acyl-sn-glycerol-3-phosphate acyltransferase epsilon (Agpat5, Q9D1E8); 1-acyl-sn-glycerol-3-phosphate acyltransferase epsilon (Agpat5, Q8CGN6); Phosphatidate cytidylyltransferase 2 (Cds2, Q99L43); Phosphatidate cytidylyltransferase 2 (Cds2, Q6NSU1); CDP-diacylglycerol--glycerol-3-phosphate 3-phosphatidyltransferase, mitochondrial (Pgs1, Q8BHF7); CDP-diacylglycerol--glycerol-3-phosphate 3-phosphatidyltransferase, mitochondrial (Pgs1, Q8R4R7); Phosphatidylglycerophosphatase and protein-tyrosine phosphatase 1 (Ptpmt1, Q66GT5); Phosphatidylglycerophosphatase and protein-tyrosine phosphatase 1 (Ptpmt1, Q9D622); Glycerol-3-phosphate acyltransferase; Cardiolipin synthase

Genes in the diagram:
Gpam, Crls1

Metabolites:
Coenzyme A; Cytidine monophosphate; Cytidine triphosphate; Dihydroxyacetone phosphate; Eicosatrienoyl-CoA; Glycerol 3-phosphate; Hydrogen Ion; Linoleoyl-CoA; LysoPA(18:2(9Z,12Z)/0:0); NAD; NADH; PG(16:0/16:0); Phosphate; Pyrophosphate; Water

Description:
Cardiolipin (CL) is an important component of the inner mitochondrial membrane where it constitutes about 20% of the total lipid composition. It is essential for the optimal function of numerous enzymes that are involved in mitochondrial energy metabolism (Wikipedia). Cardiolipin biosynthesis occurs mainly in the mitochondria, but there also exists an alternative synthesis route for CDP-diacylglycerol that takes place in the endoplasmic reticulum. This second route may supplement this pathway. All membrane-localized enzymes are coloured dark green in the image. First, dihydroxyacetone phosphate (or glycerone phosphate) from glycolysis is used by the cytosolic enzyme glycerol-3-phosphate dehydrogenase [NAD(+)] to synthesize sn-glycerol 3-phosphate. Second, the mitochondrial outer membrane enzyme glycerol-3-phosphate acyltransferase esterifies an acyl-group to the sn-1 position of sn-glycerol 3-phosphate to form 1-acyl-sn-glycerol 3-phosphate (lysophosphatidic acid or LPA). Third, the enzyme 1-acyl-sn-glycerol-3-phosphate acyltransferase converts LPA into phosphatidic acid (PA or 1,2-diacyl-sn-glycerol 3-phosphate) by esterifying an acyl-group to the sn-2 position of the glycerol backbone. PA is then transferred to the inner mitochondrial membrane to continue cardiolipin synthesis. Fourth, magnesium-dependent phosphatidate cytidylyltransferase catalyzes the conversion of PA into CDP-diacylglycerol. Fifth, CDP-diacylglycerol--glycerol-3-phosphate 3-phosphatidyltransferase synthesizes phosphatidylglycerophosphate (PGP). Sixth, phosphatidylglycerophosphatase and protein-tyrosine phosphatase dephosphorylates PGP to form phosphatidylglycerol (PG). Last, cardiolipin synthase catalyzes the synthesis of cardiolipin by transferring a phosphatidyl group from a second CDP-diacylglycerol to PG. It requires a divalent metal cation cofactor.